De Novo Triacylglycerol Biosynthesis TG(8:0/16:0/19:0) (SMP0101145, PW102185)

Organism: Mus musculus
Category: Metabolic

Description
A triglyceride (TG, triacylglycerol, TAG, or triacylglyceride) is an ester derived from glycerol and three fatty acids. Triglycerides are the main constituents of body fat in humans and other animals, as well as vegetable fat. They are also present in the blood to enable the bidirectional transference of adipose fat and blood glucose from the liver, and are a major component of human skin oils (Wikipedia). De novo biosynthesis of triglycerides is also known as the phosphatidic acid pathway, and it is mainly associated with the liver and adipose tissue. All membrane-localized enzymes are coloured dark green in the image. First, dihydroxyacetone phosphate (or glycerone phosphate) from glycolysis is used by the cytosolic enzyme glycerol-3-phosphate dehydrogenase [NAD(+)] to synthesize sn-glycerol 3-phosphate. Second, the mitochondrial outer membrane enzyme glycerol-3-phosphate acyltransferase esterifies an acyl-group to the sn-1 position of sn-glycerol 3-phosphate to form 1-acyl-sn-glycerol 3-phosphate (lysophosphatidic acid or LPA). The next three steps are localized to the endoplasmic reticulum membrane. The enzyme 1-acyl-sn-glycerol-3-phosphate acyltransferase converts LPA into phosphatidic acid (1,2-diacyl-sn-glycerol 3-phosphate) by esterifying an acyl-group to the sn-2 position of the glycerol backbone. Next, magnesium-dependent phosphatidate phosphatase catalyzes the conversion of phosphatidic acid into diacylglycerol. Last, the enzyme diacylglycerol O-acyltransferase synthesizes triacylglycerol from diacylglycerol and a fatty acyl-CoA.

Proteins
Diacylglycerol O-acyltransferase 1 (Dgat1, Q9Z2A7); Glycerol-3-phosphate acyltransferase 1, mitochondrial (Gpam, Q61586); Phosphatidate phosphatase LPIN1 (Lpin1, Q91ZP3); 1-acyl-sn-glycerol-3-phosphate acyltransferase beta (Agpat2, Q8K3K7); Glycerol-3-phosphate dehydrogenase [NAD(+)], cytoplasmic (Gpd1, P13707)

Metabolites
Coenzyme A; DG(8:0/16:0/0:0); Dihydroxyacetone phosphate; Glycerol 3-phosphate; Hydrogen Ion; LPA(8:0/0:0); NAD; NADH; Nonadecanoyl-CoA; Octanoyl-CoA; PA(8:0/16:0); Palmityl-CoA; Phosphate; TG(8:0/16:0/19:0); Water

Reactions and transport
1. NADH + Dihydroxyacetone phosphate + Hydrogen Ion => NAD + Glycerol 3-phosphate; catalysed by Glycerol-3-phosphate dehydrogenase [NAD(+)], cytoplasmic (Gpd1)
2. Octanoyl-CoA + Glycerol 3-phosphate => Coenzyme A + LPA(8:0/0:0); catalysed by Glycerol-3-phosphate acyltransferase 1, mitochondrial (Gpam)
3. Transport: LPA(8:0/0:0) [Mitochondrial Outer Membrane] => LPA(8:0/0:0) [Endoplasmic Reticulum Membrane]
4. LPA(8:0/0:0) + Palmityl-CoA => Coenzyme A + PA(8:0/16:0); catalysed by 1-acyl-sn-glycerol-3-phosphate acyltransferase beta (Agpat2)
5. Water + PA(8:0/16:0) => DG(8:0/16:0/0:0) + Phosphate; catalysed by Phosphatidate phosphatase LPIN1 (Lpin1)
6. Nonadecanoyl-CoA + DG(8:0/16:0/0:0) => Coenzyme A + TG(8:0/16:0/19:0); catalysed by Diacylglycerol O-acyltransferase 1 (Dgat1)

Linked pathways
Glycolysis via Dihydroxyacetone phosphate